Path2Models BMID000000140486: Cysteine and methionine metabolism
Organism: Legionella pneumophila (strain Lens)
14 reactions and 9 genes.
The model assigns no subsystems; reactions are grouped by the KEGG pathway of their KEGG reaction, so a group may be only a fragment of its pathway. Arrows are two-way because the pipeline did not curate directions.

reaction | equation | compartment | EC | gene rule | PMID
MNXR861_i: ATP:L-aspartate 4-phosphotransferase | ATP + L-aspartate(1-) ⇌ 4-phosphonato-L-aspartic acid(2-) + ADP | intracellular | 2.7.2.4 | lpl1775 | -
MNXR832_i: L-Aspartate-4-semialdehyde:NADP+ oxidoreductase (phosphorylating) | H(+) + 4-phosphonato-L-aspartic acid(2-) + NADPH ⇌ L-aspartate 4-semialdehyde + NADP(+) + phosphate | intracellular | 1.2.1.11 | lpl2221 | -
MNXR1361_i: L-cystathionine L-homocysteine-lyase (deaminating; pyruvate-forming) | H2O + L-cystathionine dizwitterion ⇌ homocysteine zwitterion + NH4(+) + pyruvate | intracellular | 4.4.1.8 | lpl0921 | -
MNXR578_i: S-Adenosyl-L-homocysteine hydrolase | S-adenosyl-L-homocysteine + H2O ⇌ homocysteine zwitterion + adenosine | intracellular | 3.3.1.1 | lpl1998 | -
MNXR1351_i: L-Cystine L-Cysteine-lyase (deaminating) | H2O + L-cystine zwitterion ⇌ NH4(+) + pyruvate + 3-disulfanyl-L-alanine zwitterion | intracellular | 4.4.1.1, 4.4.1.8 | lpl0921 | -
MNXR32753_i: L-Cysteine hydrogen-sulfide-lyase (deaminating; pyruvate-forming) | H2O + L-cysteine zwitterion ⇌ H(+) + NH4(+) + pyruvate + hydrogen sulfide | intracellular | 4.1.99.1, 4.4.1.1, 4.4.1.8 | lpl0921 | -
MNXR30965_i: O3-acetyl-L-serine:hydrogen-sulfide 2-amino-2-carboxyethyltransferase | acetate + L-cysteine zwitterion ⇌ O-acetyl-L-serine zwitterion + hydrogen sulfide | intracellular | 2.5.1.47, 2.5.1.49, 2.5.1.65, 4.2.99.8 | lpl2880 | -
MNXR3487_i: ATP:L-methionine S-adenosyltransferase | H2O + ATP + L-methionine zwitterion ⇌ diphosphate(3-) + S-adenosyl-L-methionine + phosphate | intracellular | 2.5.1.6 | lpl1999 | -
MNXR59724_i: S-Adenosyl-L-methionine:DNA (cytosine-5-)-methyltransferase | H(+) + a DNA 5-methylcytosine + S-adenosyl-L-homocysteine ⇌ DNA-Cytosines + S-adenosyl-L-methionine | intracellular | 2.1.1.37 | lpl0145 | -
MNXR4815_i: L-Serine hydro-lyase | 2-aminoacrylic acid + H2O ⇌ L-serine | intracellular | 4.3.1.17 | lpl0828 | -
MNXR31786_i: L-cysteate:2-oxoglutarate aminotransferase | 2-oxoglutarate + L-cysteate(1-) ⇌ 3-sulfonatopyruvate(2-) + L-glutamate | intracellular | 2.6.1.1 | lpl0073 | -
MNXR54915_i: 3-sulfino-L-alanine:2-oxoglutarate aminotransferase | 2-oxoglutarate + 3-sulfino-L-alanine ⇌ 3-sulfinyl-pyruvate + L-glutamate | intracellular | 2.6.1.-, 2.6.1.1 | lpl0073 | -
MNXR30967_i: L-Cysteine:2-oxoglutarate aminotransferase | 2-oxoglutarate + L-cysteine zwitterion ⇌ 3-mercaptopyruvate + L-glutamate | intracellular | 2.6.1.1, 2.6.1.3 | lpl0073 | -
MNXR1357_i: L-cysteine:2-oxoglutarate aminotransferase | 2-oxoglutarate + L-cysteine zwitterion ⇌ 3-mercaptopyruvate + glutamate(1-) | intracellular | 2.6.1.1 | lpl0073 | -

Genes: lpl1775, lpl2221, lpl0921, lpl1999, lpl1998, lpl0145, lpl2880, lpl0828, lpl0073